A KEGG organism pathway
Organism: Carlito syrichta (Philippine tarsier) (Eukaryotes > Animals > Mammals > Primates) (part 4 of 14)
Genes are placed on KEGG's reference pathway by orthology. The organism may not use every step.

Reaction sequence 31
3) N-Acetyl-D-mannosamine 6-phosphate <=> N-Acetylneuraminate 9-phosphate. N-Acetylneuraminate 9-phosphate + Orthophosphate <=> N-Acetyl-D-mannosamine 6-phosphate + Phosphoenolpyruvate + H2O (R04435, EC 2.5.1.56, 2.5.1.57). Catalysed by sialic acid synthase: NANS (103273474).
4) N-Acetylneuraminate 9-phosphate <=> N-Acetylneuraminate. N-Acetylneuraminate 9-phosphate + H2O <=> N-Acetylneuraminate + Orthophosphate (R01805, EC 3.1.3.29). Catalysed by N-acylneuraminate-9-phosphatase: NANP (103271162).
5) N-Acetylneuraminate <=> CMP-N-acetylneuraminate. CTP + N-Acetylneuraminate <=> Diphosphate + CMP-N-acetylneuraminate (R01117, EC 2.7.7.43). Catalysed by N-acylneuraminate/3-deoxy-D-glycero-D-galacto-nononate cytidylyltransferase: 103255168.
6) CMP-N-acetylneuraminate <=> CMP-N-glycoloylneuraminate. CMP-N-acetylneuraminate + 2 Ferrocytochrome b5 + Oxygen + 2 H+ <=> CMP-N-glycoloylneuraminate + 2 Ferricytochrome b5 + H2O (R01115, EC 1.14.18.2). Catalysed by CMP-N-acetylneuraminate monooxygenase: 103253452.

Reaction sequence 32
1) Pregnenolone <=> 17alpha-Hydroxypregnenolone. Reaction R03783 (CYP17A1), as in step 1 of reaction sequence 22.
2) 17alpha-Hydroxypregnenolone <=> Dehydroepiandrosterone. Reaction R08517 (CYP17A1), as in step 2 of reaction sequence 27.
3) Dehydroepiandrosterone <=> Androstenedione. Reaction R01837 (HSD3B2), as in step 3 of reaction sequence 27.
4) Androstenedione <=> Testosterone. Testosterone + NAD+ <=> Androstenedione + NADH + H+ (R01836, EC 1.1.1.239, 1.1.1.51). Catalysed by aldo-keto reductase family 1 member C3: 103261879, 103261880, 103261882, 103261883, 103263298, 103263300; 17beta-estradiol 17-dehydrogenase / 3alpha(17beta)-hydroxysteroid dehydrogenase (NAD+): HSD17B2 (103267385); 17beta-estradiol 17-dehydrogenase / all-trans-retinol dehydrogenase (NAD+) / 3alpha(17beta)-hydroxysteroid dehydrogenase (NAD+): HSD17B6, 103275152; 17beta-estradiol 17-dehydrogenase / 3alpha(17beta)-hydroxysteroid dehydrogenase (NAD+) / 3-oxoacyl-[acyl-carrier protein] reductase alpha subunit: HSD17B8 (103262638). Alternatively: Testosterone + NADP+ <=> Androstenedione + NADPH + H+ (R01838, EC 1.1.1.51, 1.1.1.64). Catalysed by aldo-keto reductase family 1 member C3: 103261879, 103261880, 103261882, 103261883, 103263298, 103263300; testosterone 17beta-dehydrogenase (NADP+): HSD17B3.
5) Testosterone <=> Dihydrotestosterone. Dihydrotestosterone + NADP+ <=> Testosterone + NADPH + H+ (R02497, EC 1.3.1.22). Catalysed by 3-oxo-5-alpha-steroid 4-dehydrogenase 1: SRD5A1; 3-oxo-5-alpha-steroid 4-dehydrogenase 2: SRD5A2 (103254233); 3-oxo-5-alpha-steroid 4-dehydrogenase 3 / polyprenol reductase: SRD5A3 (103249196).

Reaction sequence 33
1) Progesterone <=> 17alpha-Hydroxyprogesterone. Progesterone + [Reduced NADPH---hemoprotein reductase] + Oxygen <=> 17alpha-Hydroxyprogesterone + [Oxidized NADPH---hemoprotein reductase] + H2O (R02211, EC 1.14.14.19). Catalysed by steroid 17alpha-monooxygenase / 17alpha-hydroxyprogesterone deacetylase: CYP17A1.
2) 17alpha-Hydroxyprogesterone <=> 11-Deoxycortisol. 17alpha-Hydroxyprogesterone + [Reduced NADPH---hemoprotein reductase] + Oxygen <=> 11-Deoxycortisol + [Oxidized NADPH---hemoprotein reductase] + H2O (R03326, EC 1.14.14.16). Catalysed by steroid 21-monooxygenase: CYP21A2 (103271305).
3) 11-Deoxycortisol <=> Cortisol. 11-Deoxycortisol + 2 Reduced ferredoxin + Oxygen + 2 H+ <=> Cortisol + 2 Oxidized ferredoxin + H2O (R02843, EC 1.14.15.4). Catalysed by steroid 11beta-monooxygenase: CYP11B1 (103276447); steroid 11beta-monooxygenase / corticosterone 18-monooxygenase: CYP11B2 (103276450).
4) Cortisol <=> Cortisone. Cortisol + NAD+ <=> Cortisone + NADH + H+ (R02834, EC 1.1.1.-). Catalysed by corticosteroid 11-beta-dehydrogenase isozyme 2: HSD11B2 (103269055). Alternatively: Cortisol + NADP+ <=> Cortisone + NADPH + H+ (R02836, EC 1.1.1.146). Catalysed by corticosteroid 11-beta-dehydrogenase isozyme 1: HSD11B1 (103262372).

Reaction sequence 34
1) Ammonia <=> Carbamoyl phosphate. 2 ATP + Ammonia + CO2 + H2O <=> 2 ADP + Orthophosphate + Carbamoyl phosphate (R00149, EC 6.3.4.16). Catalysed by carbamoyl-phosphate synthase (ammonia): CPS1 (103265850).
2) Carbamoyl phosphate + L-Ornithine <=> L-Citrulline. Carbamoyl phosphate + L-Ornithine <=> Orthophosphate + L-Citrulline (R01398, EC 2.1.3.3). Catalysed by ornithine carbamoyltransferase: 103253437.
3) L-Citrulline + L-Aspartate <=> N-(L-Arginino)succinate. ATP + L-Citrulline + L-Aspartate <=> AMP + Diphosphate + N-(L-Arginino)succinate (R01954, EC 6.3.4.5). Catalysed by argininosuccinate synthase: ASS1 (103250031).
4) N-(L-Arginino)succinate <=> L-Arginine + Fumarate. N-(L-Arginino)succinate <=> Fumarate + L-Arginine (R01086, EC 4.3.2.1). Catalysed by argininosuccinate lyase: ASL (103254738).
5) L-Arginine <=> L-Ornithine + Urea. L-Arginine + H2O <=> L-Ornithine + Urea (R00551, EC 3.5.3.1). Catalysed by arginase: ARG2 (103262447), ARG1 (103274448).

Reaction sequence 35
1) IMP <=> Xanthosine 5'-phosphate. IMP + NAD+ + H2O <=> Xanthosine 5'-phosphate + NADH + H+ (R01130, EC 1.1.1.205). Catalysed by IMP dehydrogenase: IMPDH1 (103269383), IMPDH2 (103270616).
2) Xanthosine 5'-phosphate <=> GMP. ATP + Xanthosine 5'-phosphate + Ammonia <=> AMP + Diphosphate + GMP (R01230, EC 6.3.5.2). Catalysed by GMP synthase (glutamine-hydrolysing): GMPS (103274180). Alternatively: ATP + Xanthosine 5'-phosphate + L-Glutamine + H2O <=> AMP + Diphosphate + GMP + L-Glutamate (R01231, EC 6.3.5.2). Catalysed by GMP synthase (glutamine-hydrolysing): GMPS.
3) GMP <=> GDP. ATP + GMP <=> ADP + GDP (R00332, EC 2.7.4.8). Catalysed by guanylate kinase: GUK1 (103263935).
4) GDP <=> GTP. ATP + GDP <=> ADP + GTP (R00330, EC 2.7.4.6). Catalysed by nucleoside-diphosphate kinase: NME4, NME6, NME1, NME7, NME3, 103276480, 103276495; adenylate/nucleoside-diphosphate kinase: 103271570, AK9.

Reaction sequence 36
1) UMP <=> UDP. ATP + UMP <=> ADP + UDP (R00158, EC 2.7.4.14). Catalysed by UMP-CMP kinase: CMPK1 (103249743); UMP-CMP kinase 2, mitochondrial: CMPK2 (103253557).
2) UDP <=> UTP. ATP + UDP <=> ADP + UTP (R00156, EC 2.7.4.6). Catalysed by nucleoside-diphosphate kinase: NME4, NME6, NME1, NME7, NME3, 103276480, 103276495; adenylate/nucleoside-diphosphate kinase: 103271570, AK9.
3) UTP <=> CTP. ATP + UTP + Ammonia <=> ADP + Orthophosphate + CTP (R00571, EC 6.3.4.2). Catalysed by CTP synthase: CTPS2 (103263087), CTPS1 (103267925). Alternatively: ATP + UTP + L-Glutamine + H2O <=> ADP + Orthophosphate + CTP + L-Glutamate (R00573, EC 6.3.4.2). Catalysed by CTP synthase: CTPS2, CTPS1.
4) CTP <=> CDP. ATP + CDP <=> ADP + CTP (R00570, EC 2.7.4.6). Catalysed by nucleoside-diphosphate kinase: NME4, NME6, NME1, NME7, NME3, 103276480, 103276495; adenylate/nucleoside-diphosphate kinase: 103271570, AK9.

Reaction sequence 37
1) Tetrahydrofolate <=> 5,10-Methylenetetrahydrofolate. 5,10-Methylenetetrahydrofolate + Glycine + H2O <=> Tetrahydrofolate + L-Serine (R00945, EC 2.1.2.1). Catalysed by glycine hydroxymethyltransferase: SHMT2 (103256864), SHMT1 (103264924).
2) 5,10-Methylenetetrahydrofolate <=> 5,10-Methenyltetrahydrofolate. 5,10-Methylenetetrahydrofolate + NADP+ <=> 5,10-Methenyltetrahydrofolate + NADPH (R01220, EC 1.5.1.5). Catalysed by methylenetetrahydrofolate dehydrogenase (NADP+) / methenyltetrahydrofolate cyclohydrolase / formyltetrahydrofolate synthetase: MTHFD1 (103275244). Alternatively: 5,10-Methylenetetrahydrofolate + NAD+ <=> 5,10-Methenyltetrahydrofolate + NADH (R01218, EC 1.5.1.15). Catalysed by methylenetetrahydrofolate dehydrogenase(NAD+) / 5,10-methenyltetrahydrofolate cyclohydrolase: MTHFD2L (103263959), MTHFD2 (103266737).
3) 5,10-Methenyltetrahydrofolate <=> 10-Formyltetrahydrofolate. 5,10-Methenyltetrahydrofolate + H2O <=> 10-Formyltetrahydrofolate + H+ (R01655, EC 3.5.4.9). Catalysed by methylenetetrahydrofolate dehydrogenase (NADP+) / methenyltetrahydrofolate cyclohydrolase / formyltetrahydrofolate synthetase: MTHFD1; methylenetetrahydrofolate dehydrogenase(NAD+) / 5,10-methenyltetrahydrofolate cyclohydrolase: MTHFD2L, MTHFD2.
4) 10-Formyltetrahydrofolate <=> Tetrahydrofolate. Tetrahydrofolate + Formate + ATP <=> ADP + Orthophosphate + 10-Formyltetrahydrofolate (R00943, EC 6.3.4.3). Catalysed by methylenetetrahydrofolate dehydrogenase (NADP+) / methenyltetrahydrofolate cyclohydrolase / formyltetrahydrofolate synthetase: MTHFD1; monofunctional C1-tetrahydrofolate synthase, mitochondrial: MTHFD1L (103275880).

Reaction sequence 38
1) L-Tyrosine <=> 3,4-Dihydroxy-L-phenylalanine. L-Tyrosine + Oxygen <=> 3,4-Dihydroxy-L-phenylalanine + H2O (R00731, EC 1.14.18.1). Catalysed by tyrosinase: TYR (103255375). Alternatively: Tetrahydrobiopterin + L-Tyrosine + Oxygen <=> 3,4-Dihydroxy-L-phenylalanine + Dihydrobiopterin + H2O (R01815, EC 1.14.16.2). Catalysed by tyrosine 3-monooxygenase: TH (103250431).
2) 3,4-Dihydroxy-L-phenylalanine <=> Dopamine. 3,4-Dihydroxy-L-phenylalanine <=> Dopamine + CO2 (R02080, EC 4.1.1.28). Catalysed by aromatic-L-amino-acid/L-tryptophan decarboxylase: DDC (103256229).
3) Dopamine <=> L-Noradrenaline. Dopamine + 2 Ascorbate + Oxygen <=> L-Noradrenaline + 2 Monodehydroascorbate + H2O (R02535, EC 1.14.17.1). Catalysed by dopamine beta-monooxygenase: DBH (103273377).
4) L-Noradrenaline <=> L-Adrenaline. S-Adenosyl-L-methionine + L-Noradrenaline <=> S-Adenosyl-L-homocysteine + L-Adrenaline (R02533, EC 2.1.1.28). Catalysed by phenylethanolamine N-methyltransferase: PNMT (103275270).

Reaction sequence 39
1) Pantothenate <=> D-4'-Phosphopantothenate. ATP + Pantothenate <=> ADP + D-4'-Phosphopantothenate (R03018, EC 2.7.1.33). Catalysed by type II pantothenate kinase: PANK1 (103251277), PANK3 (103257104), PANK2 (103268985).
2) D-4'-Phosphopantothenate <=> (R)-4'-Phosphopantothenoyl-L-cysteine. ATP + D-4'-Phosphopantothenate + L-Cysteine <=> AMP + Diphosphate + (R)-4'-Phosphopantothenoyl-L-cysteine (R04230, EC 6.3.2.51). Catalysed by phosphopantothenate---cysteine ligase (ATP): PPCS (103269616).
3) (R)-4'-Phosphopantothenoyl-L-cysteine <=> Pantetheine 4'-phosphate. (R)-4'-Phosphopantothenoyl-L-cysteine <=> Pantetheine 4'-phosphate + CO2 (R03269, EC 4.1.1.36). Catalysed by phosphopantothenoylcysteine decarboxylase: PPCDC (103266557).
4) Pantetheine 4'-phosphate <=> Dephospho-CoA. ATP + Pantetheine 4'-phosphate <=> Diphosphate + Dephospho-CoA (R03035, EC 2.7.7.3). Catalysed by phosphopantetheine adenylyltransferase / dephospho-CoA kinase: COASY (103250235).
5) Dephospho-CoA <=> CoA. ATP + Dephospho-CoA <=> ADP + CoA (R00130, EC 2.7.1.24). Catalysed by phosphopantetheine adenylyltransferase / dephospho-CoA kinase: COASY.

Reaction sequence 40
1) Palmitoyl-CoA <=> 3-Dehydrosphinganine. Palmitoyl-CoA + L-Serine <=> 3-Dehydrosphinganine + CoA + CO2 (R01281, EC 2.3.1.50). Catalysed by serine palmitoyltransferase: SPTLC1 (103258925), SPTLC2 (103259391), SPTLC3 (103262527).
2) 3-Dehydrosphinganine <=> Sphinganine. Sphinganine + NADP+ <=> 3-Dehydrosphinganine + NADPH + H+ (R02978, EC 1.1.1.102). Catalysed by 3-dehydrosphinganine reductase: KDSR (103274702).
3) Sphinganine <=> Dihydroceramide. Acyl-CoA + Sphinganine <=> CoA + Dihydroceramide (R06517, EC 2.3.1.291, 2.3.1.297, 2.3.1.298, 2.3.1.299). Catalysed by sphingoid base N-stearoyltransferase: CERS1 (103255092); sphingoid base N-palmitoyltransferase: 103259017, CERS5 (103264586), CERS6 (103275446); very-long-chain ceramide synthase: CERS2 (103251381), CERS4 (103271525); very-long-chain ceramide synthase / ultra-long-chain ceramide synthase: CERS3 (103271544).
4) Dihydroceramide <=> N-Acylsphingosine. Dihydroceramide + 2 Ferrocytochrome b5 + Oxygen + 2 H+ <=> N-Acylsphingosine + 2 Ferricytochrome b5 + 2 H2O (R06519, EC 1.14.19.17). Catalysed by sphingolipid 4-desaturase/C4-monooxygenase: DEGS1 (103249512), DEGS2 (103251231).
5) N-Acylsphingosine <=> Sphingosine. N-Acylsphingosine + H2O <=> Fatty acid + Sphingosine (R01494, EC 3.5.1.23). Catalysed by alkaline ceramidase: ACER1 (103252390), ACER2 (103255663); acid ceramidase: ASAH1 (103263195); neutral ceramidase: ASAH2 (103273221).

Reaction sequence 41
1) (Glc)3 (GlcNAc)2 (Man)9 (Asn)1 <=> (Glc)2 (GlcNAc)2 (Man)9 (Asn)1. H2O + G00009 <=> beta-D-Glucose + G00171 (R05979, EC 3.2.1.106). Catalysed by mannosyl-oligosaccharide glucosidase: MOGS (103266729).
2) (Glc)2 (GlcNAc)2 (Man)9 (Asn)1 <=> (Glc)1 (GlcNAc)2 (Man)9 (Asn)1. H2O + G00171 <=> D-Glucose + G00010 (R05980, EC 3.2.1.207). Catalysed by mannosyl-oligosaccharide alpha-1,3-glucosidase: GANAB (103264741).
3) (Glc)1 (GlcNAc)2 (Man)9 (Asn)1 <=> (GlcNAc)2 (Man)9 (Asn)1. H2O + G00010 <=> D-Glucose + G00011 (R05981, EC 3.2.1.207). Catalysed by mannosyl-oligosaccharide alpha-1,3-glucosidase: GANAB.
4) (GlcNAc)2 (Man)9 (Asn)1 <=> (GlcNAc)2 (Man)8 (Asn)1. H2O + G00011 <=> D-Mannose + G10694 (R06722, EC 3.2.1.209). Catalysed by endoplasmic reticulum Man9GlcNAc2 1,2-alpha-mannosidase: MAN1B1 (103269499).
5) (GlcNAc)2 (Man)8 (Asn)1 <=> (GlcNAc)2 (Man)5 (Asn)1. G10694 + 3 H2O <=> G00012 + 3 D-Mannose (R12479, EC 3.2.1.113). Catalysed by mannosyl-oligosaccharide alpha-1,2-mannosidase: 103259417, MAN1A2 (103259674), MAN1C1 (103275669).

Reaction sequence 42 (genes listed for only part of it)
1) Keratan sulfate <=> (Gal)2 (GlcNAc)2 (S)3. Reaction R07805. No gene is listed for this step.
2) (Gal)2 (GlcNAc)2 (S)3 <=> (Gal)2 (GlcNAc)2 (S)2. G01945 + H2O <=> G01977 + Sulfate (R07806, EC 3.1.6.4). Catalysed by N-acetylgalactosamine-6-sulfatase: GALNS (103277361).
3) (Gal)2 (GlcNAc)2 (S)2 <=> (Gal)1 (GlcNAc)2 (S)2. G01977 + H2O <=> G13073 + D-Galactose (R07807, EC 3.2.1.23). Catalysed by beta-galactosidase: GLB1 (103272685).
4) (Gal)1 (GlcNAc)2 (S)2 <=> (Gal)1 (GlcNAc)2 (S)1. G13073 + H2O <=> G13074 + Sulfate (R07808, EC 3.1.6.14). Catalysed by N-acetylglucosamine-6-sulfatase: GNS (103250679).
5) (Gal)1 (GlcNAc)2 (S)1 <=> (Gal)1 (GlcNAc)1 (S)1. G13074 + H2O <=> G01391 + N-Acetyl-D-glucosamine (R07809, EC 3.2.1.52). Catalysed by hexosaminidase: HEXB (103263244), HEXA (103275453).
- Alternative to steps 4-5: (Gal)1 (GlcNAc)2 (S)2 <=> (Gal)1 (GlcNAc)1 (S)1. G13073 + H2O <=> G01391 + N-Acetyl-D-glucosamine 6-sulfate (R07810, EC 3.2.1.52). Catalysed by hexosaminidase: HEXB, HEXA.

Reaction sequence 43
1) GMP <=> Guanosine. GMP + H2O <=> Guanosine + Orthophosphate (R01227, EC 3.1.3.5). Catalysed by 5'-nucleotidase: 103255941, NT5C1A, NT5C2, NT5M, NT5C; 5'-nucleotidase: NT5E.
2) Guanosine <=> Guanine. Guanosine + Orthophosphate <=> Guanine + alpha-D-Ribose 1-phosphate (R02147, EC 2.4.2.1). Catalysed by purine-nucleoside phosphorylase: PNP; purine-nucleoside/S-methyl-5'-thioadenosine phosphorylase / adenosine deaminase: LACC1.
3) Guanine <=> Xanthine. Guanine + H2O <=> Xanthine + Ammonia (R01676, EC 3.5.4.3). Catalysed by guanine deaminase: GDA (103272413).
4) Xanthine <=> Urate. Reaction R02103 (XDH), as in step 7 of reaction sequence 15. Alternatively: Reaction R02107 (XDH), as in step 7 of reaction sequence 15.

Reaction sequence 44
1) Progesterone <=> 11-Deoxycorticosterone. Progesterone + [Reduced NADPH---hemoprotein reductase] + Oxygen <=> 11-Deoxycorticosterone + [Oxidized NADPH---hemoprotein reductase] + H2O (R02213, EC 1.14.14.16). Catalysed by steroid 21-monooxygenase: CYP21A2.
2) 11-Deoxycorticosterone <=> Corticosterone. 11-Deoxycorticosterone + 2 Reduced ferredoxin + Oxygen + 2 H+ <=> Corticosterone + 2 Oxidized ferredoxin + H2O (R03851, EC 1.14.15.4). Catalysed by steroid 11beta-monooxygenase: CYP11B1; steroid 11beta-monooxygenase / corticosterone 18-monooxygenase: CYP11B2.
3) Corticosterone <=> 18-Hydroxycorticosterone. Corticosterone + 2 Reduced adrenal ferredoxin + Oxygen + 2 H+ <=> 18-Hydroxycorticosterone + 2 Oxidized adrenal ferredoxin + H2O (R03262, EC 1.14.15.4, 1.14.15.5). Catalysed by steroid 11beta-monooxygenase / corticosterone 18-monooxygenase: CYP11B2.
4) 18-Hydroxycorticosterone <=> Aldosterone. 18-Hydroxycorticosterone + Reduced adrenal ferredoxin + Oxygen <=> Aldosterone + Oxidized adrenal ferredoxin + 2 H2O (R03263, EC 1.14.15.4, 1.14.15.5). Catalysed by steroid 11beta-monooxygenase / corticosterone 18-monooxygenase: CYP11B2.

Reaction sequence 45
1) L-Tyrosine <=> 3-Iodo-L-tyrosine. Hydroiodic acid + 3-Iodo-L-tyrosine <=> Iodine + L-Tyrosine (R03539, EC 1.11.1.8). Catalysed by thyroid peroxidase: TPO (103263957).
2) 3-Iodo-L-tyrosine <=> 3,5-Diiodo-L-tyrosine. Hydroiodic acid + 3,5-Diiodo-L-tyrosine <=> 3-Iodo-L-tyrosine + Iodine (R03973, EC 1.11.1.8). Catalysed by thyroid peroxidase: TPO.
3) 3,5-Diiodo-L-tyrosine <=> Triiodothyronine. 3-Iodo-L-tyrosine + 3,5-Diiodo-L-tyrosine + Hydrogen peroxide <=> Triiodothyronine + Dehydroalanine + 2 H2O (R03953, EC 1.11.1.8). Catalysed by thyroid peroxidase: TPO.
4) From the product of step 2: 3,5-Diiodo-L-tyrosine <=> Thyroxine. 2 3,5-Diiodo-L-tyrosine + Hydrogen peroxide <=> Thyroxine + Dehydroalanine + 2 H2O (R03208, EC 1.11.1.8). Catalysed by thyroid peroxidase: TPO.

Reaction sequence 46
1) L-Methionine <=> S-Adenosyl-L-methionine. Reaction R00177 (MAT2A, MAT1A, MAT2B), as in step 1 of reaction sequence 10.
2) S-Adenosyl-L-methionine <=> S-Adenosyl-L-homocysteine. S-Adenosyl-L-methionine + DNA cytosine <=> S-Adenosyl-L-homocysteine + 5-Methylcytosine in DNA (R04858, EC 2.1.1.37). Catalysed by DNA (cytosine-5)-methyltransferase 1: DNMT1 (103255666); DNA (cytosine-5)-methyltransferase 3: DNMT3A (103262647).
3) S-Adenosyl-L-homocysteine <=> L-Homocysteine. S-Adenosyl-L-homocysteine + H2O <=> Adenosine + L-Homocysteine (R00192, EC 3.13.2.1). Catalysed by adenosylhomocysteinase: AHCYL1 (103269080), AHCY (103270079), AHCYL2 (103274094), 103276240.
4) L-Serine + L-Homocysteine <=> L-Cystathionine. L-Serine + L-Homocysteine <=> L-Cystathionine + H2O (R01290, EC 4.2.1.22). Catalysed by cystathionine beta-synthase: 103265367.

Reaction sequence 47
1) IMP <=> N6-(1,2-Dicarboxyethyl)-AMP. GTP + IMP + L-Aspartate <=> GDP + Orthophosphate + N6-(1,2-Dicarboxyethyl)-AMP (R01135, EC 6.3.4.4). Catalysed by adenylosuccinate synthase: ADSS1 (103257721), ADSS2 (103264535).
2) N6-(1,2-Dicarboxyethyl)-AMP <=> AMP. N6-(1,2-Dicarboxyethyl)-AMP <=> Fumarate + AMP (R01083, EC 4.3.2.2). Catalysed by adenylosuccinate lyase: ADSL (103276696).
3) AMP => ADP. ATP + AMP <=> 2 ADP (R00127, EC 2.7.4.3). Catalysed by adenylate kinase: AK1 (103249893), 103250167, AK2 (103251655), 103251725, AK4 (103268574), 110594352; adenylate kinase: AK6 (103257825); adenylate/nucleoside-diphosphate kinase: 103271570, AK9. Alternatively: Nucleoside triphosphate + AMP <=> NDP + ADP (R00333, EC 2.7.4.10). Catalysed by nucleoside-triphosphate--adenylate kinase: AK3 (103250701).
4) ADP <=> ATP. ATP + NDP <=> ADP + Nucleoside triphosphate (R00331, EC 2.7.4.6). Catalysed by nucleoside-diphosphate kinase: NME4, NME6, NME1, NME7, NME3, 103276480, 103276495; adenylate/nucleoside-diphosphate kinase: 103271570, AK9.

Reaction sequence 48
1) 1-Phosphatidyl-D-myo-inositol <=> 1-Phosphatidyl-1D-myo-inositol 4-phosphate. ATP + 1-Phosphatidyl-D-myo-inositol <=> ADP + 1-Phosphatidyl-1D-myo-inositol 4-phosphate (R03361, EC 2.7.1.67). Catalysed by phosphatidylinositol 4-kinase A: PI4KA (103271339); phosphatidylinositol 4-kinase type 2: PI4K2B (103261857), PI4K2A (103264838); phosphatidylinositol 4-kinase B: PI4KB (103274336).
2) 1-Phosphatidyl-1D-myo-inositol 4-phosphate <=> 1-Phosphatidyl-D-myo-inositol 4,5-bisphosphate. ATP + 1-Phosphatidyl-1D-myo-inositol 4-phosphate <=> ADP + 1-Phosphatidyl-D-myo-inositol 4,5-bisphosphate (R03469, EC 2.7.1.68). Catalysed by 1-phosphatidylinositol-4-phosphate 5-kinase: PIP5K1C (103252404), 103257958, PIP5K1A (103274333).
3) 1-Phosphatidyl-D-myo-inositol 4,5-bisphosphate <=> D-myo-Inositol 1,4,5-trisphosphate. 1-Phosphatidyl-D-myo-inositol 4,5-bisphosphate + H2O <=> D-myo-Inositol 1,4,5-trisphosphate + 1,2-Diacyl-sn-glycerol (R03435, EC 3.1.4.11). Catalysed by phosphatidylinositol phospholipase C, gamma-1: PLCG1 (103262907); phosphatidylinositol phospholipase C, delta: PLCD3 (103250953), PLCD4 (103261229), PLCD1 (103270829); phosphatidylinositol phospholipase C, beta: PLCB1 (103257479), PLCB4 (103261218), PLCB2 (103272341), PLCB3 (103275147); phosphatidylinositol phospholipase C, gamma-2: PLCG2 (103267377); phosphatidylinositol phospholipase C, epsilon: PLCE1 (103277159); phosphatidylinositol phospholipase C, zeta: PLCZ1 (103260933); phosphatidylinositol phospholipase C, eta: PLCH1 (103266475), PLCH2 (103271782).
4) D-myo-Inositol 1,4,5-trisphosphate <=> 1D-myo-Inositol 1,3,4,5-tetrakisphosphate. ATP + D-myo-Inositol 1,4,5-trisphosphate <=> ADP + 1D-myo-Inositol 1,3,4,5-tetrakisphosphate (R03433, EC 2.7.1.127). Catalysed by 1D-myo-inositol-triphosphate 3-kinase: ITPKA (103258738), ITPKC (103259645), ITPKB (103271844).

Reaction sequence 49
1) 1D-myo-Inositol 1,3,4,5-tetrakisphosphate <=> 1D-myo-Inositol 1,3,4-trisphosphate. 1D-myo-Inositol 1,3,4,5-tetrakisphosphate + H2O <=> 1D-myo-Inositol 1,3,4-trisphosphate + Orthophosphate (R03430, EC 3.1.3.56). Catalysed by inositol polyphosphate 5-phosphatase INPP5A: INPP5A (103262593); inositol polyphosphate 5-phosphatase INPP5J/K: INPP5J (103258524), INPP5K (103275954).
2) 1D-myo-Inositol 1,3,4-trisphosphate <=> D-myo-Inositol 3,4-bisphosphate. 1D-myo-Inositol 1,3,4-trisphosphate + H2O <=> D-myo-Inositol 3,4-bisphosphate + Orthophosphate (R03427, EC 3.1.3.57). Catalysed by inositol polyphosphate 1-phosphatase: INPP1 (103254520).
3) D-myo-Inositol 3,4-bisphosphate <=> 1D-myo-Inositol 3-phosphate. D-myo-Inositol 3,4-bisphosphate + H2O <=> 1D-myo-Inositol 3-phosphate + Orthophosphate (R04372, EC 3.1.3.66). Catalysed by inositol polyphosphate-4-phosphatase: INPP4B (103263131), INPP4A (103268471).
4) 1D-myo-Inositol 3-phosphate <=> myo-Inositol. 1D-myo-Inositol 3-phosphate + H2O <=> myo-Inositol + Orthophosphate (R01187, EC 3.1.3.25). Catalysed by myo-inositol-1(or 4)-monophosphatase: IMPA2 (103251577), IMPA1 (103259808).

Reaction sequence 50
1) [Protein]-L-serine <=> (Xyl)1 (Ser)1. UDP-D-xylose + [Protein]-L-serine <=> UDP + G00154 (R05925, EC 2.4.2.26). Catalysed by protein xylosyltransferase: XYLT2 (103249866), XYLT1 (103256347).
2) (Xyl)1 (Ser)1 <=> (Gal)1 (Xyl)1 (Ser)1. UDP-D-galactose + G00154 <=> UDP + G00155 (R05926, EC 2.4.1.133). Catalysed by xylosylprotein 4-beta-galactosyltransferase: B4GALT7 (103249526).
3) (Gal)1 (Xyl)1 (Ser)1 <=> (Gal)2 (Xyl)1 (Ser)1. UDP-D-galactose + G00155 <=> UDP + G00156 (R05927, EC 2.4.1.134). Catalysed by galactosylxylosylprotein 3-beta-galactosyltransferase: B3GALT6 (103250094).
4) (Gal)2 (Xyl)1 (Ser)1 <=> (Gal)2 (GlcA)1 (Xyl)1 (Ser)1. UDP-D-glucuronate + G00156 <=> UDP + G00157 (R05928, EC 2.4.1.135). Catalysed by galactosylgalactosylxylosylprotein 3-beta-glucuronosyltransferase 3: B3GAT3 (103264742).

Reaction sequence 51 (genes listed for only part of it)
1) L-Histidine <=> Urocanate. L-Histidine <=> Urocanate + Ammonia (R01168, EC 4.3.1.3). Catalysed by histidine ammonia-lyase: HAL (103251971).
2) Urocanate <=> 4-Imidazolone-5-propanoate. 4-Imidazolone-5-propanoate <=> Urocanate + H2O (R02914, EC 4.2.1.49). Catalysed by urocanate hydratase: UROC1 (103274203).
3) 4-Imidazolone-5-propanoate <=> N-Formimino-L-glutamate. 4-Imidazolone-5-propanoate + H2O <=> N-Formimino-L-glutamate (R02288, EC 3.5.2.7). Catalysed by imidazolonepropionase: AMDHD1 (103251972).
4) N-Formimino-L-glutamate <=> N-Formyl-L-glutamate. Reaction R02286. No gene is listed for this step.
5) N-Formyl-L-glutamate <=> L-Glutamate. Reaction R00525. No gene is listed for this step.
- Alternative to steps 4-5: N-Formimino-L-glutamate <=> L-Glutamate. 5-Formiminotetrahydrofolate + L-Glutamate <=> Tetrahydrofolate + N-Formimino-L-glutamate (R02287, EC 2.1.2.5). Catalysed by glutamate formiminotransferase / formiminotetrahydrofolate cyclodeaminase: FTCD (103257840).

Reaction sequence 52
1) Glycine + Lipoylprotein <=> [Protein]-S8-aminomethyldihydrolipoyllysine + CO2 (R03425, EC 1.4.4.2). Catalysed by glycine cleavage system P protein (glycine dehydrogenase): GLDC (103262281).
2) [Protein]-S8-aminomethyldihydrolipoyllysine + Tetrahydrofolate <=> Dihydrolipoylprotein + 5,10-Methylenetetrahydrofolate + Ammonia (R04125, EC 2.1.2.10). Catalysed by glycine cleavage system T protein (aminomethyltransferase): AMT (103265505).
3) Dihydrolipoylprotein <=> Lipoylprotein. Dihydrolipoylprotein + NAD+ <=> Lipoylprotein + NADH + H+ (R03815, EC 1.8.1.4). Catalysed by dihydrolipoyl dehydrogenase: DLD, 103257676.
4) From the substrate of step 2: Glycine + Tetrahydrofolate <=> Ammonia + 5,10-Methylenetetrahydrofolate. Glycine + Tetrahydrofolate + NAD+ <=> 5,10-Methylenetetrahydrofolate + Ammonia + CO2 + NADH + H+ (R01221, EC 1.4.1.27). Catalysed by glycine cleavage system P protein (glycine dehydrogenase): GLDC; dihydrolipoyl dehydrogenase: DLD, 103257676; glycine cleavage system T protein (aminomethyltransferase): AMT; glycine cleavage system H protein: 103258210, GCSH (103267381).

Reaction sequence 53
1) D-Galactose <=> alpha-D-Galactose (R10619, EC 5.1.3.3). Catalysed by aldose 1-epimerase: 103262796.
2) alpha-D-Galactose <=> alpha-D-Galactose 1-phosphate. ATP + alpha-D-Galactose <=> ADP + alpha-D-Galactose 1-phosphate (R01092, EC 2.7.1.6). Catalysed by galactokinase: GALK1 (103252763).
3) alpha-D-Galactose 1-phosphate + UDP-glucose <=> UDP-alpha-D-galactose + D-Glucose 1-phosphate. UDP-glucose + alpha-D-Galactose 1-phosphate <=> D-Glucose 1-phosphate + UDP-alpha-D-galactose (R00955, EC 2.7.7.12). Catalysed by UDPglucose--hexose-1-phosphate uridylyltransferase: GALT (103273378).
4) UDP-alpha-D-galactose <=> UDP-glucose. UDP-glucose <=> UDP-alpha-D-galactose (R00291, EC 5.1.3.2). Catalysed by UDP-glucose 4-epimerase: GALE (103264479).

Reaction sequence 54
1) N-Acylsphingosine <=> Galactosylceramide. UDP-alpha-D-galactose + N-Acylsphingosine <=> UDP + Galactosylceramide (R01500, EC 2.4.1.47). Catalysed by ceramide galactosyltransferase: UGT8 (103261614).
2) Galactosylceramide <=> Sulfatide. 3'-Phosphoadenylyl sulfate + Galactosylceramide <=> Adenosine 3',5'-bisphosphate + Sulfatide (R04017, EC 2.8.2.11). Catalysed by galactosylceramide sulfotransferase: GAL3ST1 (103258534).
3) New starting compound: 1-Alkyl-2-acylglycerol <=> Galactosyl-1-alkyl-2-acylglycerol. 1-Alkyl-2-acylglycerol + UDP-alpha-D-galactose <=> Galactosyl-1-alkyl-2-acylglycerol + UDP (R10804, EC 2.4.1.47). Catalysed by ceramide galactosyltransferase: UGT8.
4) Galactosyl-1-alkyl-2-acylglycerol <=> Seminolipid. 3'-Phosphoadenylyl sulfate + Galactosyl-1-alkyl-2-acylglycerol <=> Adenosine 3',5'-bisphosphate + Seminolipid (R10805, EC 2.8.2.11). Catalysed by galactosylceramide sulfotransferase: GAL3ST1.

Reaction sequence 55 (genes listed for only part of it)
1) Dermatan sulfate <=> (GalNAc)2 (GlcA)1 (LIdoA)1 (S)3. Reaction R07820. No gene is listed for this step.
2) (GalNAc)2 (GlcA)1 (LIdoA)1 (S)3 <=> (GalNAc)2 (GlcA)1 (LIdoA)1 (S)2. G13041 + H2O <=> G13042 + Sulfate (R07821, EC 3.1.6.13). Catalysed by iduronate 2-sulfatase: IDS (103274999).
3) (GalNAc)2 (GlcA)1 (LIdoA)1 (S)2 <=> (GalNAc)2 (GlcA)1 (S)2. G13042 + H2O <=> G12336 + L-Iduronic acid (R07822, EC 3.2.1.76). Catalysed by L-iduronidase: IDUA (103257333).
4) (GalNAc)2 (GlcA)1 (S)2 <=> (GalNAc)2 (GlcA)1 (S)1. G12336 + H2O <=> G13043 + Sulfate (R07823, EC 3.1.6.12). Catalysed by arylsulfatase B: ARSB (103256040).
5) (GalNAc)2 (GlcA)1 (S)1 <=> DWA-2. G13043 + H2O <=> DWA-2 + N-Acetylgalactosamine (R07824, EC 3.2.1.35). Catalysed by hyaluronoglucosaminidase: HYAL2 (103255457), HYAL1 (103255459), HYAL3 (103255460), 103256127, 103259411, 103259412, SPAM1 (103259413), 103273066.

Reaction sequence 56
1) Acetyl-CoA <=> Malonyl-CoA. ATP + Acetyl-CoA + HCO3- <=> ADP + Orthophosphate + Malonyl-CoA (R00742, EC 6.4.1.2). Catalysed by acetyl-CoA carboxylase / biotin carboxylase 2: ACACB (103274926); acetyl-CoA carboxylase / biotin carboxylase 1: ACACA (103269374).
2) Malonyl-CoA <=> Malonyl-[acyl-carrier protein]. Malonyl-CoA + Acyl-carrier protein <=> CoA + Malonyl-[acyl-carrier protein] (R01626, EC 2.3.1.39, 2.3.1.85). Catalysed by [acyl-carrier-protein] S-malonyltransferase: MCAT (103265803); fatty acid synthase, animal type: FASN.
3) From the substrate of step 1: Acetyl-CoA <=> Acetyl-[acyl-carrier protein]. Acetyl-CoA + Acyl-carrier protein <=> CoA + Acetyl-[acyl-carrier protein] (R01624, EC 2.3.1.85). Catalysed by fatty acid synthase, animal type: FASN.
4) Acetyl-[acyl-carrier protein] + Malonyl-[acyl-carrier protein] <=> Acetoacetyl-[acp]. Reaction R04355 (FASN, OXSM), as in step 1 of reaction sequence 1.

Reaction sequence 57
1) sn-Glycerol 3-phosphate <=> 1-Acyl-sn-glycerol 3-phosphate. sn-Glycerol 3-phosphate + Acyl-CoA <=> 1-Acyl-sn-glycerol 3-phosphate + CoA (R00851, EC 2.3.1.15). Catalysed by glycerol-3-phosphate O-acyltransferase 1/2: GPAM (103255840), GPAT2 (103261400); glycerol-3-phosphate O-acyltransferase 3/4: GPAT4 (103260465), GPAT3 (103265164).

The pathway described above: Metabolic pathways - Carlito syrichta (Philippine tarsier)
KEGG pathway csyr01100
